Streptomycin biosynthesis - Stutzerimonas stutzeri ATCC 17588 = LMG 11199
KEGG pathway psz00521
Organism: Stutzerimonas stutzeri ATCC 17588 = LMG 11199 (Prokaryotes > Bacteria > other Gammaproteobacteria > Stutzerimonas)
Projected from a reference pathway through KEGG orthologs, so not all of it need apply to this organism.
Class: Metabolism > Biosynthesis of other secondary metabolites

dTDP-L-Rha biosynthesis, Glc-1P => dTDP-L-Rha (module M00793, complete in this genome)
(1) D-Glucose 1-phosphate => dTDP-glucose. dTTP + D-Glucose 1-phosphate <=> Diphosphate + dTDP-glucose (R02328, EC 2.7.7.24). Catalysed by glucose-1-phosphate thymidylyltransferase: PSTAB_0092.
(2) dTDP-glucose => dTDP-4-oxo-6-deoxy-D-glucose. dTDP-glucose <=> dTDP-4-oxo-6-deoxy-D-glucose + H2O (R06513, EC 4.2.1.46). Catalysed by dTDP-glucose 4,6-dehydratase: rfbB (PSTAB_0093).
(3) dTDP-4-oxo-6-deoxy-D-glucose <=> dTDP-4-dehydro-beta-L-rhamnose (R06514, EC 5.1.3.13). Catalysed by dTDP-4-dehydrorhamnose 3,5-epimerase: PSTAB_0091.
(4) dTDP-4-dehydro-beta-L-rhamnose => dTDP-L-rhamnose. dTDP-L-rhamnose + NADP+ <=> dTDP-4-dehydro-beta-L-rhamnose + NADPH + H+ (R02777, EC 1.1.1.133). Catalysed by dTDP-4-dehydrorhamnose reductase: PSTAB_0090, PSTAB_3333, PSTAB_2921, PSTAB_0701.

Further reactions
D-Glucose 1-phosphate <=> D-Glucose 6-phosphate (R08639, EC 5.4.2.2). Catalysed by phosphoglucomutase: PSTAB_4134; phosphomannomutase / phosphoglucomutase: PSTAB_0506.
1D-myo-Inositol 3-phosphate => myo-Inositol. 1D-myo-Inositol 3-phosphate + H2O <=> myo-Inositol + Orthophosphate (R01187, EC 3.1.3.25). Catalysed by myo-inositol-1(or 4)-monophosphatase: PSTAB_1498, suhB (PSTAB_3093).
D-Glucose => D-Glucose 6-phosphate. ATP + D-Glucose <=> ADP + D-Glucose 6-phosphate (R00299, EC 2.7.1.2). Catalysed by glucokinase: PSTAB_2341, PSTAB_3471.

Modules complete in this genome
dTDP-L-Rha biosynthesis, Glc-1P => dTDP-L-Rha (M00793)
